One subsystem of 2702.179 (emmamglass/Gardnerella_Pangenome), a genome-scale metabolic model of Gardnerella vaginalis: 40 reactions.
The model file names no subsystems; reactions are grouped by the subsystem or pathway that their identifiers have in BiGG, VMH, KEGG or MetaCyc, so a group may be only a fragment of its pathway.

- H+ [extracellular] <=> NADH [cytosol] + H+ [cytosol]. Nadh Transport, Glyoxysome, no gene assigned.
- 2 L-Histidine [extracellular] + 2 H+ [extracellular] <=> 2 H+ [cytosol] + 2 L-Histidine [cytosol]. Cotransport of L-histidine and H+, no gene assigned.
- Mn2+ [extracellular] + H+ [extracellular] <=> Mn2+ [cytosol] + H+ [cytosol]. manganese transport in via proton symport (EC 2.A.55.-.-), no gene assigned.
- Phosphate [extracellular] <=> ATP [cytosol] + ADP [cytosol] + Phosphate [cytosol]. ADP:ATP exchange, no gene assigned.
- 3MOP [extracellular] <=> 3MOP [cytosol]. 3-Methyl-2-oxopentanoate transport, diffusion, mitochondrial, no gene assigned.
- 3 ADP [cytosol] + 3 Phosphate [extracellular] + 14 H+ [extracellular] <=> 3 H2O [cytosol] + 3 ATP [cytosol] + 11 H+ [cytosol]. Light_rxn_2, no gene assigned.
- K+ [extracellular] + 2 H+ [extracellular] <=> 2 H+ [cytosol] + K+ [cytosol]. electrogenic potassium:proton antiport, no gene assigned.
- Squalene 2,3-oxide [extracellular] <=> Squalene 2,3-oxide [cytosol]. Squalene-2,3-epoxide endoplamic reticular transport, no gene assigned.
- Tetrathionate [extracellular] + methymenaquinol 7 [extracellular] <=> methylmenaquinone 7 [cytosol] + 2 H2S2O3 [cytosol]. Tetrathionate Reductase, no gene assigned.
- 2 Co3+ [extracellular] + methymenaquinol 7 [extracellular] <=> 2 H+ [cytosol] + 2 Co2+ [cytosol] + methylmenaquinone 7 [cytosol]. Co(III) Reductase: S. oneidensis, no gene assigned.
- H+ [extracellular] + Co2+ [extracellular] <=> H+ [cytosol] + Co2+ [cytosol]. cobalt (Co+2) transport out via proton antiport (periplasm), no gene assigned.
- O2 [extracellular] + 4 Fe2+ [extracellular] + 4 H+ [extracellular] <=> 4 fe3 [cytosol] + 2 H2O [cytosol]. Ferric Iron Updtake (Oxidizing), Plasma Membrane, no gene assigned.
- Dethiobiotin [extracellular] <=> Dethiobiotin [cytosol]. Transport of dethiobiotin, mitochondrial, no gene assigned.
- O2 [extracellular] <=> O2 [cytosol]. Trans-Rxnavi-26568.Ce, no gene assigned.
- 2 H+ [extracellular] + Mg [extracellular] <=> 2 H+ [cytosol] + Mg [cytosol]. magnesium (Mg+2) transport in/out via proton antiport (periplasm), no gene assigned.
- 2 Cl- [extracellular] + H+ [extracellular] <=> H+ [cytosol] + 2 Cl- [cytosol]. Chloride/Proton Antiport, no gene assigned.
- Ca2+ [extracellular] + H+ [extracellular] <=> Ca2+ [cytosol] + H+ [cytosol]. calcium transport in/out via proton antiporter (EC 2.A.19.-.-), no gene assigned.
- TPP [extracellular] <=> TPP [cytosol]. Thiamine Diphosphate Transport (Plastidial Membrane), no gene assigned.
- 4MOP [extracellular] <=> 4MOP [cytosol]. Transport of 4-methyl-2-oxopentanoate, mitochondrial, no gene assigned.
- FADH2 [extracellular] <=> FADH2 [cytosol]. Intracellular_FADH2_transport, no gene assigned.
- 3 H+ [extracellular] + 2 Na+ [extracellular] <=> 3 H+ [cytosol] + 2 Na+ [cytosol]. sodium proton antiporter (H:NA is 1.5), no gene assigned.
- L-Valine [extracellular] <=> L-Valine [cytosol]. Trans-Rxnbwi-115362.Ce.Maizeexp.Val_Val, no gene assigned.
- L-Isoleucine [extracellular] <=> L-Isoleucine [cytosol]. L-isoleucine transport via diffusion (extracellular to periplasm), no gene assigned.
- 2 H+ [extracellular] + 2 L-Cysteine [extracellular] <=> 2 H+ [cytosol] + 2 L-Cysteine [cytosol]. Cotransport of L-cysteine and H+, no gene assigned.
- L-Glutamate [extracellular] + L-Aspartate [extracellular] <=> L-Glutamate [cytosol] + L-Aspartate [cytosol]. aspartate-glutamate peroxisomal shuttle, no gene assigned.
- L-Threonine [extracellular] + Na+ [extracellular] <=> L-Threonine [cytosol] + Na+ [cytosol]. L-threonine  via sodium symport (periplasm), no gene assigned.
- L-Lysine [extracellular] <=> L-Lysine [cytosol]. L-lysine transport via diffusion (extracellular to periplasm), no gene assigned.
- 2 L-Serine [extracellular] + 2 H+ [extracellular] <=> 2 L-Serine [cytosol] + 2 H+ [cytosol]. Cotransport of L-serine and H+, no gene assigned.
- L-Tyrosine [extracellular] <=> L-Tyrosine [cytosol]. L-tyrosine transport via diffusion (extracellular to periplasm), no gene assigned.
- 2 L-Alanine [extracellular] + 2 H+ [extracellular] <=> 2 L-Alanine [cytosol] + 2 H+ [cytosol]. Cotransport of L-alanine and H+, no gene assigned.
- H+ [extracellular] + L-Asparagine [extracellular] <=> H+ [cytosol] + L-Asparagine [cytosol]. Trans-Rxnbwi-115637.Ce.Maizeexp.Asn_Asn, no gene assigned.
- 2 L-Methionine [extracellular] + 2 H+ [extracellular] <=> 2 L-Methionine [cytosol] + 2 H+ [cytosol]. Cotransport of L-methionine and H+, no gene assigned.
- 2 Glycine [extracellular] + 2 H+ [extracellular] <=> 2 Glycine [cytosol] + 2 H+ [cytosol]. Cotransport of L-glycine and H+, no gene assigned.
- D-Glucose [extracellular] <=> D-Glucose [cytosol]. glucose transport via diffusion (extracellular to periplasm), no gene assigned.
- L-Proline [extracellular] + Na+ [extracellular] <=> L-Proline [cytosol] + Na+ [cytosol]. Na+/Proline-L Symporter, no gene assigned.
- N2 [extracellular] <=> N2 [cytosol]. Nitrogen exchange, diffusion, no gene assigned.
- L-Tryptophan [extracellular] <=> L-Tryptophan [cytosol]. tryptophan uptake, no gene assigned.
- L-Arginine [extracellular] + L-Glutamine [extracellular] <=> L-Arginine [cytosol] + L-Glutamine [cytosol]. sodium independent glutamine/arginine exchange, no gene assigned.
- 2 L-Phenylalanine [extracellular] + 2 H+ [extracellular] <=> 2 L-Phenylalanine [cytosol] + 2 H+ [cytosol]. Cotransport of L-phenylalanine and H+, no gene assigned.
- 2 H+ [extracellular] + 2 L-Leucine [extracellular] <=> 2 H+ [cytosol] + 2 L-Leucine [cytosol]. Cotransport of L-leucine and H+, no gene assigned.

Subsystem: Transport